Reactions with no subsystem in Bacteroides sp 4 3 47FAA
Subsystem of AGORA2 Bacteroides sp 4 3 47FAA, a genome-scale metabolic model of Bacteroides sp 4 3 47FAA, version 2.01. It holds 10 reactions and 1 gene.

- ADP [cytosol] + 4 H+ [periplasm] + phosphate [cytosol] => ATP [cytosol] + H2O [cytosol] + 3 H+ [cytosol]. ATP synthase (four protons for one ATP), periplasmatic, no gene assigned.
- 2 H+ [cytosol] + 0.5 O2 [cytosol] + Ubiquinol-8 [cytosol] => H2O [cytosol] + 2 H+ [periplasm] + Ubiquinone-8 [cytosol]. cytochrome oxidase bd (ubiquinol-8: 2 protons), periplasmatic, no gene assigned.
- Reduced ferredoxin => Oxidized ferredoxin + Hydrogen in the cytosol. hydrogen:ferredoxin oxidoreductase (EC 1.12.7.2), no gene assigned.
- Hydrogen [cytosol] + 2 H+ [cytosol] + Ubiquinone-8 [cytosol] => 2 H+ [periplasm] + Ubiquinol-8 [cytosol]. hydrogenase (ubiquinone-8: 2 protons), periplasmatic, no gene assigned.
- H+ + NADH + Ubiquinone-8 => NAD+ + Ubiquinol-8 in the cytosol. NADH dehydrogenase (ubiquinone-8 ) (EC 1.6.5.3), encoded by 457394.3.peg.3663.
- 4.5 H+ [cytosol] + NADH [cytosol] + Ubiquinone-8 [cytosol] => 3.5 H+ [periplasm] + NAD+ [cytosol] + Ubiquinol-8 [cytosol]. NADH dehydrogenase (ubiquinone-8 & 3.5 protons), periplasmatic, no gene assigned.
- 2-Demethylmenaquinone 8 + H+ + NADH => 2-Demethylmenaquinol 8 + NAD+ in the cytosol. NADH dehydrogenase (demethylmenaquinone-8 & 0 protons) (EC 1.6.5.3), encoded by 457394.3.peg.3663.
- 0.0078094 acyl carrier protein + 0.029088 Peptidoglycan polymer (n subunits) + 0.50006 L-alanine + 0.0078094 S-Adenosyl-L-methionine + 0.28827 L-arginine + 0.23468 L-asparagine + 0.23468 L-aspartate + 40.1701 ATP + 0.0078094 calcium(2+) + 0.0078094 Chloride + 0.0078094 CoA + 0.0078094 Co2+ + 0.029088 core oligosaccharide lipid A + 0.12988 CTP + 0.0078094 Cu2+ + 0.08898 L-cysteine + 0.011747 dATP + 0.011747 dCTP + 0.011747 dGTP + DNA replication + 0.02504 dTDP-L-rhamnose + 0.011747 dTTP + 0.0078094 FAD + 0.0078094 Fe2+ + 0.0078094 Fe3+ + 0.25601 L-glutamine + 0.25601 L-glutamate + 0.5958 Glycine + 0.2091 GTP + 34.7965 H2O + 0.092623 L-histidine + 0.28255 L-isoleucine + 0.0078094 potassium + 0.02504 KDO(2)-lipid IV(A) with laurate + 0.43866 L-leucine + 0.33355 L-lysine + 0.14934 L-methionine + 0.0078094 magnesium + 0.0078094 Mn2+ + 0.0078094 NAD+ + 0.0078094 NADP+ + 0.18056 L-phenylalanine + 0.21543 L-proline + Protein biosynthesis + 0.0078094 Pyridoxal 5-phosphate + 0.0078094 Riboflavin + RNA transcription + 0.2097 L-serine + 0.0078094 sulfate + 0.24665 L-threonine + 0.055157 L-tryptophan + 0.13425 L-tyrosine + 0.029088 Undecaprenyl diphosphate + 0.14027 UTP + 0.4116 L-valine + 0.0078094 Zinc => 0.029088 Peptidoglycan polymer (n-1 subunits) + 40 ADP + 0.0078094 apoprotein + Produced biomass + 40 H+ + 39.9922 phosphate + 0.6024 Diphosphate in the cytosol. biomass536, no gene assigned.
- 2 H+ [cytosol] + Menaquinol 8 [cytosol] + 0.5 O2 [cytosol] => H2O [cytosol] + 2 H+ [periplasm] + Menaquinone 8 [cytosol]. cytochrome oxidase bd (menaquinol-8: 2 protons), periplasmatic, no gene assigned.
- H+ + Menaquinone 8 + NADH => Menaquinol 8 + NAD+ in the cytosol. NADH dehydrogenase (menaquinone-8 & 0 protons) (EC 1.6.5.3), encoded by 457394.3.peg.3663.